702439.159 (emmamglass/PATHGENN): D-Alanine metabolism
Organism: Prevotella nigrescens F0103
3 reactions and 4 genes.
The model file names no subsystems; reactions are grouped by the subsystem or pathway that their identifiers have in BiGG, VMH, KEGG or MetaCyc, so a group may be only a fragment of its pathway.
Gene identifiers with a prefix, such as aps:CFPG_122, appear to be sequence matches in KEGG and can belong to other species.

1. ALAR (rxn38030_c), EC 5.1.1.1
   L-Alanine <-> D-Alanine  (cytosol)
   Genes: aps:CFPG_122

2. ALAALAr (rxn38070_c), EC 6.3.2.4
   2 D-Alanine + ATP -> Ala-Ala + ADP + Phosphate + H+  (cytosol)
   Genes: hhy:Halhy_2387 or pit:PIN17_A0435

3. D-Alanine:poly(ribitol phosphate) ligase (AMP-forming) (rxn06227_c), EC 6.1.1.13
   (Ribitol phosphate)n + ATP + D-Alanine <-> O-D-Alanyl-poly(ribitol phosphate) + PPi + AMP + H+  (cytosol)
   Genes: ppc:HMPREF9154_3069

Genes: hhy:Halhy_2387, pit:PIN17_A0435, aps:CFPG_122, ppc:HMPREF9154_3069